MetaCyc:L-arginine biosynthesis II (acetyl cycle) in Arabidopsis thaliana
Subsystem of Model Exported from COBRA Toolbox (emilpaulitz/PCM), a genome-scale metabolic model of Arabidopsis thaliana. It holds 10 reactions and 22 genes.

- N-(L-Arginino)succinate <-> L-Arginine + 2 H+, proton + Fumarate in the chloroplast. 2-(Nomega-L-arginino)succinate arginine-lyase (fumarate-forming) (EC 4.3.2.1), encoded by LOC113349722. Rhea 24020, 24021; KEGG R01086; MetaNetX MNXR138059.
- Glutamate + H+, proton + N-Acetylornithine -> L-Ornithine + N-Acetyl-L-glutamate in the chloroplast. N2-Acetyl-L-ornithine:L-glutamate N-acetyltransferase (EC 2.3.1.35), encoded by LOC113314286. Rhea 15349, 15350; KEGG R02282; MetaNetX MNXR102221.
- L-Ornithine + Carbamoyl phosphate <-> Orthophosphate + L-Citrulline in the chloroplast. Carbamoyl-phosphate:L-ornithine carbamoyltransferase (EC 2.1.3.3), no gene assigned. Rhea 19513, 19514; KEGG R01398; MetaNetX MNXR102137.
- Adenosine 5-triphosphate + Aspartate + L-Citrulline -> Diphosphate, Pyrophosphate + Adenosine 5-monophosphate + N-(L-Arginino)succinate in the chloroplast. L-Citrulline:L-aspartate ligase (AMP-forming) (EC 6.3.4.5), encoded by LOC113275050 or LOC113304656 or lcl_NC_039361.1_prot_XP_026380268.1_1134 or lcl_NC_039365.1_prot_XP_026409582.1_1098. Rhea 10932, 10933; KEGG R01954; MetaNetX MNXR138060.
- Adenosine 5-triphosphate + H+, proton + N-Acetyl-L-glutamate <-> Adenosine 5-diphosphate + N-Acetyl-L-glutamate 5-phosphate in the chloroplast. ATP:N-acetyl-L-glutamate 5-phosphotransferase (EC 2.7.2.8), encoded by LOC113297237. Rhea 14629, 14630; KEGG R02649; MetaNetX MNXR95256.
- NADP+ + Orthophosphate + H+, proton + N-Acetyl-L-glutamate 5-semialdehyde <-> NADPH + N-Acetyl-L-glutamate 5-phosphate in the chloroplast. N-acetyl-L-glutamate-5-semialdehyde:NADP+ 5-oxidoreductase (phosphrylating) (EC 1.2.1.38), encoded by LOC113349748. Rhea 21588, 21589; KEGG R03443; MetaNetX MNXR95530.
- [FA0705] CoA 2:0 [Acetyl coenzyme A] + Glutamate + H+, proton <-> CoA + N-Acetyl-L-glutamate in the chloroplast. acetyl-CoA:L-glutamate N-acetyltransferase (EC 2.3.1.1), encoded by AT2G37500 or NAGS2 or NAGS1. Rhea 24292, 24293; KEGG R00259; MetaNetX MNXR190531.
- alpha-Ketoglutarate, 2-Oxoglutarate + H+, proton + N-Acetylornithine <-> Glutamate + N-Acetyl-L-glutamate 5-semialdehyde in the chloroplast. N2-Acetyl-L-ornithine:2-oxoglutarate aminotransferase (EC 2.6.1.11), encoded by LOC113283107 or LOC113296864 or LOC113306843. Rhea 18049, 18050; KEGG R02283; MetaNetX MNXR95388.
- Adenosine 5-triphosphate + Ammonia + Glutamate -> Adenosine 5-diphosphate + Orthophosphate + Glutamine + H+, proton in the chloroplast. Gln synthetase (EC 6.3.1.2), encoded by LOC113317948 or LOC113350154 or lcl_NC_039361.1_prot_XP_026380602.1_1656 or lcl_NC_039362.1_prot_XP_026387337.1_2963 or lcl_NC_039364.1_prot_XP_026404365.1_5712 or lcl_NC_039365.1_prot_XP_026408149.1_4269. Rhea 16169, 16170; KEGG R00253; MetaNetX MNXR100024.
- H2O, water + 2 Adenosine 5-triphosphate + Glutamine + Bicarbonate -> 2 Adenosine 5-diphosphate + Orthophosphate + Glutamate + 2 H+, proton + Carbamoyl phosphate in the chloroplast. CBP synthase (EC 6.3.5.5), encoded by lcl_NC_039365.1_prot_XP_026409261.1_682 and CARA. Rhea 18633, 18634; KEGG R00575; MetaNetX MNXR96485.